1747.94 (emmamglass/PATHGENN): Phenylalanine, tyrosine and tryptophan biosynthesis
Organism: Cutibacterium acnes
18 reactions and 19 genes.
The model file names no subsystems; reactions are grouped by the subsystem or pathway that their identifiers have in BiGG, VMH, KEGG or MetaCyc, so a group may be only a fragment of its pathway.
Gene identifiers with a prefix, such as pad:TIIST44_08720, appear to be sequence matches in KEGG and can belong to other species.

1. ATP:shikimate 3-phosphotransferase (rxn38710_c), EC 2.7.1.71
   Shikimate + ATP <=> 3-phosphoshikimate + ADP + H+  (cytosol)
   Genes: pad:TIIST44_08720

2. 3-Phosphoshikimate 1-Carboxyvinyltransferase (rxn33166_c), EC 2.5.1.19
   Phosphoenolpyruvate + 3-phosphoshikimate => Phosphate + 5-O--1-Carboxyvinyl-3-phosphoshikimate  (cytosol)
   Genes: pav:TIA2EST22_06310

3. Chorismate Synthase (rxn32460_c), EC 4.2.3.5
   5-O--1-Carboxyvinyl-3-phosphoshikimate => Phosphate + Chorismate  (cytosol)
   Genes: pad:TIIST44_08725 or brv:CFK39_00005

4. ANS (rxn38043_c), EC 4.1.3.27
   L-Glutamine + Chorismate => Pyruvate + L-Glutamate + Anthranilate + H+  (cytosol)
   Genes: pra:PALO_05300

5. ANPRT (rxn38274_c), EC 2.4.2.18
   Anthranilate + PRPP => N-5-phosphoribosyl-anthranilate + PPi + H+  (cytosol)
   Genes: daa:AKL17_1428 or pra:PALO_07250

6. Chorismate Pyruvate-Lyase (Amino-Accepting; Anthranilate-Forming) (rxn32242_c), EC 4.1.3.27
   NH3 + Chorismate => H2O + Pyruvate + H+ + Anthranilate  (cytosol)
   Genes: pra:PALO_05300

7. Chorismate Mutase (rxn33299_c), EC 5.4.99.5
   Chorismate => Prephenate  (cytosol)
   Genes: pac:PPA1766

8. Prephenate Dehydrogenase (rxn33078_c), EC 1.3.1.12
   Prephenate + NAD => p-hydroxyphenylpyruvate + NADH + CO2  (cytosol)
   Genes: pad:TIIST44_08585

9. Prephenate Dehydratase (rxn33346_c), EC 4.2.1.51, 4.2.1.91
   H+ + Prephenate => H2O + CO2 + Phenylpyruvate  (cytosol)
   Genes: bgz:XH91_17795

10. 1-(2-Carboxyphenylamino)-1-deoxy-D-ribulose-5-phosphate (rxn33706_c), EC 4.1.1.48
   1-(2-carboxyphenylamino)-1-deoxyribulose 5-phosphate + H+ => Indoleglycerol phosphate + H2O + CO2  (cytosol)
   Genes: pad:TIIST44_08990

11. (1S,2R)-1-C-(Indol-3-Yl)Glycerol 3-Phosphate D-Glyceraldehyde-3-Phosphate-Lyase (rxn33281_c), EC 4.1.2.8, 4.2.1.20
   Indoleglycerol phosphate <=> Glyceraldehyde3-phosphate + indol  (cytosol)
   Genes: pad:TIIST44_08980 or pad:TIIST44_08985

12. L-Serine hydro-lyase (adding indoleglycerol-phosphate) (rxn30979_c), EC 4.2.1.122, 4.2.1.20
   L-Serine + indol => H2O + L-Tryptophan  (cytosol)
   Genes: pad:TIIST44_08980 or pad:TIIST44_08985

13. L-Arogenate hydro-lyase (decarboxylating) (rxn19253_c), EC 4.2.1.51, 4.2.1.91
   Pretyrosine + H+ => H2O + CO2 + L-Phenylalanine  (cytosol)
   Genes: bgz:XH91_17795

14. Dahpsyn-Rxn.N (rxn38069_c), EC 2.5.1.54, 4.1.2.15
   H2O + Phosphoenolpyruvate + D-Erythrose4-phosphate => DAHP + Phosphate  (cytosol)
   Genes: pac:PPA0726

15. 3-Dehydroquinate-Synthase-Rxn.D (rxn32559_c), EC 4.2.3.4
   DAHP => Phosphate + 5-Dehydroquinate  (cytosol)
   Genes: pad:TIIST44_08715

16. 3-DEHYDROQUINATE-DEHYDRATASE-RXN (rxn30580_c), EC 4.2.1.10
   5-Dehydroquinate <=> 3-Dehydroshikimate + H2O  (cytosol)
   Genes: cacn:RN83_08760

17. Shikimate 5-Dehydrogenase (rxn27110_c), EC 1.1.1.25, 1.1.1.282
   NADP + Shikimate <=> NADPH + H+ + 3-Dehydroshikimate  (cytosol)
   Genes: ptp:RCA23_c30470 or pad:TIIST44_08730

18. 3-Dehydroshikimate hydro-lyase (rxn01188_c), EC 4.2.1.118
   3-Dehydroshikimate => Protocatechuate + H2O  (cytosol)
   Genes: nwi:Nwi_2298

Genes: pra:PALO_05300, daa:AKL17_1428, pra:PALO_07250, pad:TIIST44_08720, pad:TIIST44_08990, pad:TIIST44_08585, pad:TIIST44_08725, brv:CFK39_00005, pad:TIIST44_08980, pad:TIIST44_08985, bgz:XH91_17795, cacn:RN83_08760, pac:PPA1766, pac:PPA0726, pav:TIA2EST22_06310, ptp:RCA23_c30470, pad:TIIST44_08730, pad:TIIST44_08715, nwi:Nwi_2298